Steroid biosynthesis in Liquorilactobacillus mali
Subsystem of Lactobacillus mali strain ATCC 27304 (Tjmoutinho/Lactobacillus), a genome-scale metabolic model of Liquorilactobacillus mali. It holds 3 reactions and 1 gene.
The model file names no subsystems; reactions are grouped by the subsystem or pathway that their identifiers have in BiGG, VMH, KEGG or MetaCyc, so a group may be only a fragment of its pathway.

1. rxn07312 (rxn07312_c), EC 2.1.1.41
   S-Adenosyl-L-methionine + Cycloartenol <-> S-Adenosyl-homocysteine + H+ + 24-Methylenecycloartanol  (cytosol)
   Genes: 1618_._3_._peg_._2406

2. S-Adenosyl-L-methionine:zymosterol C-methyltransferase (rxn03063_c), EC 2.1.1.41
   S-Adenosyl-L-methionine + Zymosterol <-> S-Adenosyl-homocysteine + H+ + Fecosterol  (cytosol)
   Genes: 1618_._3_._peg_._2406

3. (S)-2,3-Epoxysqualene mutase (cyclizing, lanosterol-forming) (rxn02290_c), EC 5.4.99.7
   Lanosterol -> Squalene 2,3-oxide  (cytosol)